A KEGG organism pathway
Organism: Ruegeria pomeroyi (Prokaryotes > Bacteria > Alphaproteobacteria > Ruegeria) (part 5 of 8)
The steps and any description are KEGG's general ones. This genome's genes are matched to them by orthology.

[Reaction sequence 78]
(1) Chorismate <=> Prephenate (R01715, EC 5.4.99.5). Catalysed by chorismate mutase: SPO3252.
(2) Prephenate <=> Phenylpyruvate. Prephenate <=> Phenylpyruvate + H2O + CO2 (R01373, EC 4.2.1.51). Catalysed by prephenate dehydratase: SPO3539.
(3) Phenylpyruvate <=> L-Phenylalanine. L-Phenylalanine + 2-Oxoglutarate <=> Phenylpyruvate + L-Glutamate (R00694, EC 2.6.1.1, 2.6.1.9). Catalysed by aspartate aminotransferase: aspC-1, aspC-2; aspartate aminotransferase: tyrB; histidinol-phosphate aminotransferase: SPO1468, SPO1697, SPO3027, hisC.

[Reaction sequence 79 (genes listed for only part of it)]
(1) L-Methionine <=> S-Adenosyl-L-methionine. Orthophosphate + Diphosphate + S-Adenosyl-L-methionine <=> ATP + L-Methionine + H2O (R00177, EC 2.5.1.6). Catalysed by S-adenosylmethionine synthetase: metK (SPOA0011).
(2) S-Adenosyl-L-methionine <=> S-Adenosyl-L-homocysteine. S-Adenosyl-L-methionine + DNA cytosine <=> S-Adenosyl-L-homocysteine + 5-Methylcytosine in DNA (R04858, EC 2.1.1.37). Catalysed by DNA (cytosine-5)-methyltransferase 1: SPO1049.
(3) S-Adenosyl-L-homocysteine <=> L-Homocysteine. S-Adenosyl-L-homocysteine + H2O <=> Adenosine + L-Homocysteine (R00192, EC 3.13.2.1). Catalysed by adenosylhomocysteinase: ahcY (SPO3861).
(4) L-Serine + L-Homocysteine <=> L-Cystathionine. Reaction R01290. No gene is listed for this step.

[Reaction sequence 80 (genes listed for only part of it)]
(1) Putrescine <=> gamma-L-Glutamylputrescine. Reaction R07414. No gene is listed for this step.
(2) gamma-L-Glutamylputrescine <=> gamma-Glutamyl-gamma-aminobutyraldehyde. gamma-L-Glutamylputrescine + H2O + Oxygen <=> gamma-Glutamyl-gamma-aminobutyraldehyde + Ammonia + Hydrogen peroxide (R07415, EC 1.4.3.-). Catalysed by gamma-glutamylputrescine oxidase: SPOA0209.
(3) gamma-Glutamyl-gamma-aminobutyraldehyde <=> 4-(L-gamma-Glutamylamino)butanoate. gamma-Glutamyl-gamma-aminobutyraldehyde + NAD+ + H2O <=> 4-(L-gamma-Glutamylamino)butanoate + NADH + H+ (R07417, EC 1.2.1.99). Catalysed by 4-(gamma-glutamylamino)butanal dehydrogenase: SPOA0353, SPOA0377. Alternatively: gamma-Glutamyl-gamma-aminobutyraldehyde + NADP+ + H2O <=> 4-(L-gamma-Glutamylamino)butanoate + NADPH + H+ (R07418, EC 1.2.1.99). Catalysed by 4-(gamma-glutamylamino)butanal dehydrogenase: SPOA0353, SPOA0377.
(4) 4-(L-gamma-Glutamylamino)butanoate <=> 4-Aminobutanoate. Reaction R07419. No gene is listed for this step.

[Reaction sequence 81 (genes listed for only part of it)]
(1) D-Ribulose 5-phosphate <=> D-Arabinose 5-phosphate. D-Arabinose 5-phosphate <=> D-Ribulose 5-phosphate (R01530, EC 5.3.1.13). Catalysed by arabinose-5-phosphate isomerase: kdsD (SPO0082).
(2) D-Arabinose 5-phosphate <=> 3-Deoxy-D-manno-octulosonate 8-phosphate. 3-Deoxy-D-manno-octulosonate 8-phosphate + Orthophosphate <=> Phosphoenolpyruvate + D-Arabinose 5-phosphate + H2O (R03254, EC 2.5.1.55). Catalysed by 2-dehydro-3-deoxyphosphooctonate aldolase (KDO 8-P synthase): kdsA (SPO0947).
(3) 3-Deoxy-D-manno-octulosonate 8-phosphate <=> 3-Deoxy-D-manno-octulosonate. Reaction R03350. No gene is listed for this step.
(4) 3-Deoxy-D-manno-octulosonate <=> CMP-3-deoxy-D-manno-octulosonate. CTP + 3-Deoxy-D-manno-octulosonate <=> Diphosphate + CMP-3-deoxy-D-manno-octulosonate (R03351, EC 2.7.7.38). Catalysed by 3-deoxy-manno-octulosonate cytidylyltransferase (CMP-KDO synthetase): kdsB (SPO0038).

[Reaction sequence 82 (genes listed for only part of it)]
(1) 3,4-Dihydroxyphenylacetate <=> 2-Hydroxy-5-carboxymethylmuconate semialdehyde. 3,4-Dihydroxyphenylacetate + Oxygen <=> 2-Hydroxy-5-carboxymethylmuconate semialdehyde (R03303, EC 1.13.11.15). Catalysed by 3,4-dihydroxyphenylacetate 2,3-dioxygenase: hpcB (SPOA0026).
(2) 2-Hydroxy-5-carboxymethylmuconate semialdehyde <=> 5-Carboxymethyl-2-hydroxymuconate. 2-Hydroxy-5-carboxymethylmuconate semialdehyde + NAD+ + H2O <=> 5-Carboxymethyl-2-hydroxymuconate + NADH + H+ (R04418, EC 1.2.1.60). Catalysed by 5-carboxymethyl-2-hydroxymuconic-semialdehyde dehydrogenase: hpcC (SPOA0027).
(3) 5-Carboxymethyl-2-hydroxymuconate <=> 5-Carboxy-2-oxohept-3-enedioate (R04379, EC 5.3.3.10). Catalysed by 5-carboxymethyl-2-hydroxymuconate isomerase: hpcD (SPOA0320).
(4) 5-Carboxy-2-oxohept-3-enedioate <=> 2-Hydroxyhepta-2,4-dienedioate. Reaction R04380. No gene is listed for this step.
(5) 2-Hydroxyhepta-2,4-dienedioate <=> 2-Oxohept-3-enedioate. Reaction R04134. No gene is listed for this step.

[Reaction sequence 83 (genes listed for only part of it)]
(1) Pyruvate <=> (R)-2-Methylmalate. Reaction R07399. No gene is listed for this step.
(2) (R)-2-Methylmalate <=> 2-Methylmaleate. (R)-2-Methylmalate <=> 2-Methylmaleate + H2O (R03896, EC 4.2.1.35). Catalysed by 3-isopropylmalate/(R)-2-methylmalate dehydratase large subunit: leuC-1, leuC-2; 3-isopropylmalate/(R)-2-methylmalate dehydratase small subunit: leuD-1, leuD-2.
(3) 2-Methylmaleate <=> D-erythro-3-Methylmalate. 2-Methylmaleate + H2O <=> D-erythro-3-Methylmalate (R03898, EC 4.2.1.35). Catalysed by 3-isopropylmalate/(R)-2-methylmalate dehydratase large subunit: leuC-1, leuC-2; 3-isopropylmalate/(R)-2-methylmalate dehydratase small subunit: leuD-1, leuD-2.
(4) D-erythro-3-Methylmalate <=> 2-Oxobutanoate. 2-Oxobutanoate + CO2 + NADH + H+ <=> D-erythro-3-Methylmalate + NAD+ (R00994, EC 1.1.1.85). Catalysed by 3-isopropylmalate dehydrogenase: leuB.

[Reaction sequence 84 (genes listed for only part of it)]
(1) Hydroxyproline <=> cis-4-Hydroxy-D-proline (R03296, EC 5.1.1.8). Catalysed by 4-hydroxyproline epimerase: SPOA0266.
(2) cis-4-Hydroxy-D-proline <=> 1-Pyrroline-4-hydroxy-2-carboxylate. Reaction R11428. No gene is listed for this step.
(3) 1-Pyrroline-4-hydroxy-2-carboxylate <=> 2,5-Dioxopentanoate. 1-Pyrroline-4-hydroxy-2-carboxylate + H2O <=> 2,5-Dioxopentanoate + Ammonia (R02280, EC 3.5.4.22). Catalysed by 1-pyrroline-4-hydroxy-2-carboxylate deaminase: SPOA0267.
(4) 2,5-Dioxopentanoate <=> 2-Oxoglutarate. 2,5-Dioxopentanoate + NADP+ + H2O <=> 2-Oxoglutarate + NADPH + H+ (R00264, EC 1.2.1.26, 1.2.1.3). Catalysed by aldehyde dehydrogenase (NAD+): SPO0097, SPO3368, SPO3382; 2,5-dioxopentanoate dehydrogenase: SPOA0243, SPOA0260.

[Reaction sequence 85 (genes listed for only part of it)]
(1) 5-(2-Hydroxyethyl)-4-methylthiazole <=> 4-Methyl-5-(2-phosphooxyethyl)thiazole. Reaction R04448. No gene is listed for this step.
(2) New starting compound: 4-Amino-5-hydroxymethyl-2-methylpyrimidine <=> 4-Amino-2-methyl-5-(phosphooxymethyl)pyrimidine. ATP + 4-Amino-5-hydroxymethyl-2-methylpyrimidine <=> ADP + 4-Amino-2-methyl-5-(phosphooxymethyl)pyrimidine (R03471, EC 2.7.1.49). Catalysed by hydroxymethylpyrimidine/phosphomethylpyrimidine kinase: thiD (SPO0045).
(3) 4-Amino-2-methyl-5-(phosphooxymethyl)pyrimidine <=> 4-Amino-5-hydroxymethyl-2-methylpyrimidine diphosphate. ATP + 4-Amino-2-methyl-5-(phosphooxymethyl)pyrimidine <=> ADP + 4-Amino-5-hydroxymethyl-2-methylpyrimidine diphosphate (R04509, EC 2.7.4.7). Catalysed by hydroxymethylpyrimidine/phosphomethylpyrimidine kinase: thiD.
(4) 4-Amino-5-hydroxymethyl-2-methylpyrimidine diphosphate + 4-Methyl-5-(2-phosphooxyethyl)thiazole <=> Thiamin monophosphate. 4-Amino-5-hydroxymethyl-2-methylpyrimidine diphosphate + 4-Methyl-5-(2-phosphooxyethyl)thiazole <=> Diphosphate + Thiamin monophosphate (R03223, EC 2.5.1.3). Catalysed by thiamine-phosphate pyrophosphorylase: thiE (SPO0048), SPO2056.

[Reaction sequence 86 (genes listed for only part of it)]
(1) 1,6-Anhydro-N-acetyl-beta-muramate <=> N-Acetylmuramic acid 6-phosphate. ATP + 1,6-Anhydro-N-acetyl-beta-muramate + H2O <=> ADP + N-Acetylmuramic acid 6-phosphate (R12755, EC 2.7.1.170). Catalysed by anhydro-N-acetylmuramic acid kinase: SPO2483.
(2) N-Acetylmuramic acid 6-phosphate <=> N-Acetylmuramate. Reaction R11785. No gene is listed for this step.
(3) N-Acetylmuramate <=> N-Acetylmuramic acid alpha-1-phosphate. N-Acetylmuramate + ATP <=> N-Acetylmuramic acid alpha-1-phosphate + ADP (R11024, EC 2.7.1.221). Catalysed by N-acetylmuramate 1-kinase: SPO3870.
(4) N-Acetylmuramic acid alpha-1-phosphate <=> UDP-N-acetylmuramate. N-Acetylmuramic acid alpha-1-phosphate + UTP <=> UDP-N-acetylmuramate + Diphosphate (R11025, EC 2.7.7.99). Catalysed by N-acetyl-alpha-D-muramate 1-phosphate uridylyltransferase: SPO3871.

[Reaction sequence 87 (genes listed for only part of it)]
(1) L-Arginine <=> Agmatine. L-Arginine <=> Agmatine + CO2 (R00566, EC 4.1.1.19). Catalysed by arginine decarboxylase: speA (SPO0602).
(2) Agmatine <=> Putrescine. Agmatine + H2O <=> Putrescine + Urea (R01157, EC 3.5.3.11). Catalysed by agmatinase: SPO0678, speB-3 (SPO2467).
(3) New starting compound: S-Adenosyl-L-methionine <=> S-Adenosylmethioninamine. Reaction R00178. No gene is listed for this step.
(4) S-Adenosylmethioninamine + Putrescine <=> Spermidine. Reaction R01920. No gene is listed for this step.

[Reaction sequence 88 (genes listed for only part of it)]
(1) L-Tyrosine <=> 3,4-Dihydroxy-L-phenylalanine. L-Tyrosine + Oxygen <=> 3,4-Dihydroxy-L-phenylalanine + H2O (R00731, EC 1.14.18.1). Catalysed by tyrosinase: SPO1405.
(2) 3,4-Dihydroxy-L-phenylalanine <=> Dopamine. 3,4-Dihydroxy-L-phenylalanine <=> Dopamine + CO2 (R02080, EC 4.1.1.28). Catalysed by aromatic-L-amino-acid/L-tryptophan decarboxylase: SPO3687.
(3) Dopamine <=> L-Noradrenaline. Reaction R02535. No gene is listed for this step.
(4) L-Noradrenaline <=> L-Adrenaline. Reaction R02533. No gene is listed for this step.

[Reaction sequence 89 (genes listed for only part of it)]
(1) Triacylglycerol <=> 1,2-Diacyl-sn-glycerol. Triacylglycerol + H2O <=> 1,2-Diacyl-sn-glycerol + Fatty acid (R02250, EC 3.1.1.3). Catalysed by triacylglycerol lipase: SPO0890.
(2) 1,2-Diacyl-sn-glycerol <=> 1-Acylglycerol. 1,2-Diacyl-sn-glycerol + H2O <=> 1-Acylglycerol + Fatty acid (R02687, EC 3.1.1.3). Catalysed by triacylglycerol lipase: SPO0890.
(3) 1-Acylglycerol <=> Glycerol. Reaction R01351. No gene is listed for this step.

[Reaction sequence 90 (genes listed for only part of it)]
(1) D-Galactose <=> alpha-D-Galactose (R10619, EC 5.1.3.3). Catalysed by aldose 1-epimerase: galM (SPO0857).
(2) alpha-D-Galactose <=> alpha-D-Galactose 1-phosphate. Reaction R01092. No gene is listed for this step.
(3) alpha-D-Galactose 1-phosphate + UDP-glucose <=> UDP-alpha-D-galactose + D-Glucose 1-phosphate. Reaction R00955. No gene is listed for this step.
(4) UDP-alpha-D-galactose <=> UDP-glucose. UDP-glucose <=> UDP-alpha-D-galactose (R00291, EC 5.1.3.2). Catalysed by UDP-glucose 4-epimerase: SPO0796.

[Reaction sequence 91 (genes listed for only part of it)]
(1) Catechol <=> cis,cis-Muconate. Reaction R00817. No gene is listed for this step.
(2) cis,cis-Muconate <=> (S)-5-Oxo-2,5-dihydrofuran-2-acetate (R06989, EC 5.5.1.1). Catalysed by muconate cycloisomerase: catB (SPO3667).
(3) (S)-5-Oxo-2,5-dihydrofuran-2-acetate <=> 2-Oxo-2,3-dihydrofuran-5-acetate. Reaction R06990. No gene is listed for this step.
(4) 2-Oxo-2,3-dihydrofuran-5-acetate <=> 3-Oxoadipate. 2-Oxo-2,3-dihydrofuran-5-acetate + H2O <=> 3-Oxoadipate (R02991, EC 3.1.1.24). Catalysed by 3-oxoadipate enol-lactonase: catD (SPOA0434).

[Reaction sequence 92 (genes listed for only part of it)]
(1) UDP-N-acetyl-alpha-D-glucosamine <=> UDP-N-acetyl-2-amino-2-deoxy-D-glucuronate. UDP-N-acetyl-alpha-D-glucosamine + 2 NAD+ + H2O <=> UDP-N-acetyl-2-amino-2-deoxy-D-glucuronate + 2 NADH + 2 H+ (R00421, EC 1.1.1.136). Catalysed by UDP-N-acetyl-D-glucosamine/UDP-N-acetyl-D-galactosamine dehydrogenase: SPO0556.
(2) UDP-N-acetyl-2-amino-2-deoxy-D-glucuronate <=> UDP-N-acetyl-D-galactosaminuronic acid. Reaction R08706. No gene is listed for this step.
(3) From the substrate of step 1: UDP-N-acetyl-alpha-D-glucosamine <=> UDP-N-acetyl-D-galactosamine. Reaction R00418. No gene is listed for this step.
(4) UDP-N-acetyl-D-galactosamine <=> UDP-N-acetyl-D-galactosaminuronic acid. UDP-N-acetyl-D-galactosamine + 2 NAD+ + H2O <=> UDP-N-acetyl-D-galactosaminuronic acid + 2 NADH + 2 H+ (R06894, EC 1.1.1.-). Catalysed by UDP-N-acetyl-D-glucosamine/UDP-N-acetyl-D-galactosamine dehydrogenase: SPO0556.

[Further reactions]
- (25R)-3alpha,7alpha,12alpha-Trihydroxy-5beta-cholestan-26-oyl-CoA <=> (25S)-3alpha,7alpha,12alpha-Trihydroxy-5beta-cholestan-26-oyl-CoA (R08734, EC 5.1.99.4). Catalysed by alpha-methylacyl-CoA racemase: SPO3647.
- (25R)-3alpha,7alpha-Dihydroxy-5beta-cholestanoyl-CoA <=> (25S)-3alpha,7alpha-Dihydroxy-5beta-cholestanoyl-CoA (R08739, EC 5.1.99.4). Catalysed by alpha-methylacyl-CoA racemase: SPO3647.
- Delta7-Avenasterol <=> 5-Dehydroavenasterol. Delta7-Avenasterol + 2 Ferrocytochrome b5 + Oxygen + 2 H+ <=> 5-Dehydroavenasterol + 2 Ferricytochrome b5 + 2 H2O (R07486, EC 1.14.19.20). Catalysed by Delta7-sterol 5-desaturase: SPO0619, SPO3848.
- Episterol <=> 5-Dehydroepisterol. Episterol + 2 Ferrocytochrome b5 + Oxygen + 2 H+ <=> 5-Dehydroepisterol + 2 Ferricytochrome b5 + 2 H2O (R07491, EC 1.14.19.20). Catalysed by Delta7-sterol 5-desaturase: SPO0619, SPO3848.
- Lathosterol <=> 7-Dehydrocholesterol. Lathosterol + 2 Ferrocytochrome b5 + Oxygen + 2 H+ <=> 7-Dehydrocholesterol + 2 Ferricytochrome b5 + 2 H2O (R07215, EC 1.14.19.20). Catalysed by Delta7-sterol 5-desaturase: SPO0619, SPO3848.
- Catechol <=> 2-Hydroxymuconate semialdehyde. Catechol + Oxygen <=> 2-Hydroxymuconate semialdehyde (R00816, EC 1.13.11.2). Catalysed by catechol 2,3-dioxygenase: bphC3 (SPO0391).
- 2-Hydroxymuconate <=> gamma-Oxalocrotonate (R03966, EC 5.3.2.6). Catalysed by 4-oxalocrotonate tautomerase: SPO1193, SPOA0340.
- 4-Methylcatechol <=> 2-Hydroxy-5-methyl-cis,cis-muconic semialdehyde. 4-Methylcatechol + Oxygen <=> 2-Hydroxy-5-methyl-cis,cis-muconic semialdehyde (R05295, EC 1.13.11.2). Catalysed by catechol 2,3-dioxygenase: bphC3.
- 2-Hydroxy-5-methyl-cis,cis-muconate <=> 2-Oxo-5-methyl-cis-muconate (R05389, EC 5.3.2.6). Catalysed by 4-oxalocrotonate tautomerase: SPO1193, SPOA0340.
- 3-Oxo-OPC8-CoA <=> OPC6-CoA. OPC6-CoA + Acetyl-CoA <=> CoA + 3-Oxo-OPC8-CoA (R07891, EC 2.3.1.16). Catalysed by acetyl-CoA acyltransferase: SPO0773.
- 3-Oxo-OPC6-CoA <=> OPC4-CoA. OPC4-CoA + Acetyl-CoA <=> CoA + 3-Oxo-OPC6-CoA (R07895, EC 2.3.1.16). Catalysed by acetyl-CoA acyltransferase: SPO0773.
- 3-Oxo-OPC4-CoA <=> (+)-7-Isojasmonic acid CoA. (+)-7-Isojasmonic acid CoA + Acetyl-CoA <=> CoA + 3-Oxo-OPC4-CoA (R07899, EC 2.3.1.16). Catalysed by acetyl-CoA acyltransferase: SPO0773.
- 2-Oxoglutarate <=> L-Glutamate. L-Glutamate + NADP+ + H2O <=> 2-Oxoglutarate + Ammonia + NADPH + H+ (R00248, EC 1.4.1.13, 1.4.1.3). Catalysed by glutamate dehydrogenase (NAD(P)+): SPO1743; glutamate synthase (NADPH) large chain: gltB (SPO3768); glutamate synthase (NADPH) small chain: gltD (SPO3770).
- 5'-Methylthioadenosine <=> S-Methyl-5-thio-D-ribose 1-phosphate. 5'-Methylthioadenosine + Orthophosphate <=> Adenine + S-Methyl-5-thio-D-ribose 1-phosphate (R01402, EC 2.4.2.28). Catalysed by 5'-methylthioadenosine phosphorylase: mtaP (SPO3060); purine-nucleoside/S-methyl-5'-thioadenosine phosphorylase / adenosine deaminase: SPO0906.
- Geranylgeranyl diphosphate <=> Prephytoene diphosphate. 2 Geranylgeranyl diphosphate <=> Diphosphate + Prephytoene diphosphate (R02065, EC 2.5.1.32). Catalysed by 15-cis-phytoene synthase: SPO2129.
- Prephytoene diphosphate <=> 15-cis-Phytoene. Prephytoene diphosphate <=> Diphosphate + 15-cis-Phytoene (R04218, EC 2.5.1.32). Catalysed by 15-cis-phytoene synthase: SPO2129.
- 5-Methylphenazine-1-carboxylate <=> Pyocyanine. 5-Methylphenazine-1-carboxylate + NADH + Oxygen <=> Pyocyanine + NAD+ + CO2 + H2O (R11346, EC 1.14.13.218). Catalysed by 5-methylphenazine-1-carboxylate 1-monooxygenase: SPO0105.
- 5-Oxopentanoate <=> Glutarate. 5-Oxopentanoate + NAD+ + H2O <=> Glutarate + NADH + H+ (R02401, EC 1.2.1.20). Catalysed by succinate-semialdehyde dehydrogenase / glutarate-semialdehyde dehydrogenase: gabD-2, gabD-3.
- Glutaryl-CoA <=> Crotonoyl-CoA. Glutaryl-CoA + Electron-transferring flavoprotein <=> Crotonoyl-CoA + Reduced electron-transferring flavoprotein + CO2 (R02488, EC 1.3.8.6). Catalysed by glutaryl-CoA dehydrogenase: gcdH (SPO1955).
- L-Pipecolate <=> (S)-2,3,4,5-Tetrahydropyridine-2-carboxylate. (S)-2,3,4,5-Tetrahydropyridine-2-carboxylate <=> L-Pipecolate (R08414). Catalysed by L-pipecolate oxidase: SPO0587.
- L-2-Aminoadipate 6-semialdehyde <=> L-2-Aminoadipate (R13037). Catalysed by L-aminoadipate-semialdehyde dehydrogenase: aasadh (SPO0235).
- N6-(L-1,3-Dicarboxypropyl)-L-lysine <=> L-Lysine. N6-(L-1,3-Dicarboxypropyl)-L-lysine + NAD+ + H2O <=> L-Lysine + 2-Oxoglutarate + NADH + H+ (R00715, EC 1.5.1.7). Catalysed by saccharopine dehydrogenase (NAD+, L-lysine forming): lkr (SPO3307).
- 2-Phosphoglycolate <=> Glycolate. 2-Phosphoglycolate + H2O <=> Glycolate + Orthophosphate (R01334, EC 3.1.3.18). Catalysed by phosphoglycolate phosphatase: SPO0517, gph-1 (SPO0787), SPO2751, gph-2 (SPO2796).
- Glycolate + Oxygen <=> Glyoxylate + Hydrogen peroxide (R00475, EC 1.1.3.15). Catalysed by glycolate dehydrogenase FAD-linked subunit: glcD (SPO3478); glycolate dehydrogenase FAD-binding subunit: glcE (SPO3479); glycolate dehydrogenase iron-sulfur subunit: glcF (SPO3480).
- Glyoxylate + L-Glutamate <=> 2-Oxoglutarate + Glycine. Glycine + 2-Oxoglutarate <=> Glyoxylate + L-Glutamate (R00372, EC 2.6.1.44). Catalysed by alanine-glyoxylate transaminase / serine-glyoxylate transaminase / serine-pyruvate transaminase: SPO3029, SPOA0144.
- Glyoxylate <=> Glycine. L-Alanine + Glyoxylate <=> Pyruvate + Glycine (R00369, EC 2.6.1.44). Catalysed by alanine-glyoxylate transaminase / serine-glyoxylate transaminase / serine-pyruvate transaminase: SPO3029, SPOA0144.
- Hydroxypyruvate <=> D-Glycerate. D-Glycerate + NADP+ <=> Hydroxypyruvate + NADPH + H+ (R01392, EC 1.1.1.79, 1.1.1.81). Catalysed by glyoxylate/hydroxypyruvate reductase: SPO0415.
- 1-Deoxy-D-xylulose 5-phosphate + Iminoglycine + Thiocarboxy-[sulfur-carrier protein] <=> 2-[(2R,5Z)-2-Carboxy-4-methylthiazol-5(2H)-ylidene]ethyl phosphate. 1-Deoxy-D-xylulose 5-phosphate + Iminoglycine + Thiocarboxy-[sulfur-carrier protein] <=> 2-[(2R,5Z)-2-Carboxy-4-methylthiazol-5(2H)-ylidene]ethyl phosphate + Sulfur-carrier protein + 2 H2O (R10247, EC 2.8.1.10). Catalysed by thiazole synthase: thiG (SPO0047).
- 4-Amino-5-hydroxymethyl-2-methylpyrimidine diphosphate + 2-(2-Carboxy-4-methylthiazol-5-yl)ethyl phosphate <=> Thiamin monophosphate. 4-Amino-5-hydroxymethyl-2-methylpyrimidine diphosphate + 2-(2-Carboxy-4-methylthiazol-5-yl)ethyl phosphate <=> Thiamin monophosphate + Diphosphate + CO2 (R10712, EC 2.5.1.3). Catalysed by thiamine-phosphate pyrophosphorylase: thiE, SPO2056.
- Demethylmenaquinol <=> Menaquinol. Demethylmenaquinol + S-Adenosyl-L-methionine <=> Menaquinol + S-Adenosyl-L-homocysteine (R09736, EC 2.1.1.163). Catalysed by demethylmenaquinone methyltransferase / 2-methoxy-6-polyprenyl-1,4-benzoquinol methylase: ubiE.
- D-Xylulose <=> D-Xylulose 5-phosphate. ATP + D-Xylulose <=> ADP + D-Xylulose 5-phosphate (R01639, EC 2.7.1.17). Catalysed by xylulokinase: xylB (SPO0855).
- trans-Cinnamate <=> cis-3-(3-Carboxyethenyl)-3,5-cyclohexadiene-1,2-diol. trans-Cinnamate + Oxygen + NADH + H+ <=> cis-3-(3-Carboxyethenyl)-3,5-cyclohexadiene-1,2-diol + NAD+ (R06783, EC 1.14.12.19). Catalysed by 3-phenylpropionate/trans-cinnamate dioxygenase ferredoxin reductase component: SPO3737.
- trans-3-Hydroxycinnamate <=> trans-2,3-Dihydroxycinnamate. trans-3-Hydroxycinnamate + Oxygen + NADH + H+ <=> trans-2,3-Dihydroxycinnamate + H2O + NAD+ (R06787, EC 1.14.13.127). Catalysed by 3-(3-hydroxy-phenyl)propionate hydroxylase: SPO0682.
- Coproporphyrin III <=> Fe-coproporphyrin III. Fe-coproporphyrin III + 2 H+ <=> Coproporphyrin III + Fe2+ (R11329, EC 4.99.1.9). Catalysed by protoporphyrin/coproporphyrin ferrochelatase: hemH.
- Glycine <=> Iminoglycine. Glycine + Oxygen <=> Iminoglycine + Hydrogen peroxide (R07463, EC 1.4.3.19). Catalysed by glycine oxidase: SPO0046, SPO3552.
- (Z)-But-2-ene-1,2,3-tricarboxylate <=> (2S,3R)-3-Hydroxybutane-1,2,3-tricarboxylate. (2S,3R)-3-Hydroxybutane-1,2,3-tricarboxylate <=> (Z)-But-2-ene-1,2,3-tricarboxylate + H2O (R04425, EC 4.2.1.99). Catalysed by aconitate hydratase A / 2-methylisocitrate dehydratase: acnA.
- D-Mannose 6-phosphate <=> D-Mannose 1-phosphate (R01818, EC 5.4.2.8). Catalysed by phosphomannomutase / phosphoglucomutase: algC (SPO0946).
- Oxaloacetate <=> L-Aspartate. L-Aspartate + 2-Oxoglutarate <=> Oxaloacetate + L-Glutamate (R00355, EC 2.6.1.1). Catalysed by aspartate aminotransferase: aspC-1, aspC-2; aspartate aminotransferase: tyrB.
- Glycine <=> 5-Aminolevulinate. Succinyl-CoA + Glycine <=> 5-Aminolevulinate + CoA + CO2 (R00830, EC 2.3.1.37). Catalysed by 5-aminolevulinate synthase: hemA-1 (SPO2596), hemA-2 (SPOA0194).
- N-Acetyl-L-citrulline <=> L-Citrulline. N-Acetyl-L-citrulline + H2O <=> Acetate + L-Citrulline (R09107, EC 3.5.1.16). Catalysed by acetylornithine deacetylase: argE-1, argE-2.
- Anthraniloyl-CoA <=> 2-Methylquinolin-4-ol. Anthraniloyl-CoA + 2 Malonyl-CoA <=> 2-Methylquinolin-4-ol + 3 CO2 + 3 CoA (R12049, EC 2.3.1.-). Catalysed by acyl carrier protein: SPO1931, acpP (SPO2274).
- Indoleglycerol phosphate <=> Indole. Indoleglycerol phosphate <=> Indole + D-Glyceraldehyde 3-phosphate (R02340, EC 4.2.1.20). Catalysed by tryptophan synthase alpha chain: trpA; tryptophan synthase beta chain: trpB.
- Acetate <=> Acetyl-CoA. ATP + Acetate + CoA <=> AMP + Diphosphate + Acetyl-CoA (R00235, EC 6.2.1.1). Catalysed by acetyl-CoA synthetase: acs (SPO1813), acsA (SPO2791).
- L-Gulonate <=> L-Gulono-1,4-lactone. L-Gulono-1,4-lactone + H2O <=> L-Gulonate (R02933, EC 3.1.1.17). Catalysed by gluconolactonase: gnl (SPO2559), SPOA0241.
- 5,10-Methylenetetrahydrofolate <=> 5-Methyltetrahydrofolate. 5-Methyltetrahydrofolate + NAD+ <=> 5,10-Methylenetetrahydrofolate + NADH + H+ (R07168, EC 1.5.1.54). Catalysed by methylenetetrahydrofolate reductase (NADH): SPO1862, metF (SPO3016).
- Thiamin monophosphate <=> Thiamine. Thiamin monophosphate + H2O <=> Thiamine + Orthophosphate (R02135, EC 3.1.3.100). Catalysed by ribosome biogenesis GTPase / thiamine phosphate phosphatase: SPO2565.
- Thiamine <=> Thiamin diphosphate. ATP + Thiamine <=> AMP + Thiamin diphosphate (R00619, EC 2.7.6.2). Catalysed by thiamine pyrophosphokinase: SPO1321.
- L-Tryptophan <=> Tryptamine. L-Tryptophan <=> Tryptamine + CO2 (R00685, EC 4.1.1.105, 4.1.1.28). Catalysed by aromatic-L-amino-acid/L-tryptophan decarboxylase: SPO3687.
- 2-trans,6-trans-Farnesal <=> Farnesoic acid. 2-trans,6-trans-Farnesal + NAD+ + H2O <=> Farnesoic acid + NADH + H+ (R08146, EC 1.2.1.3). Catalysed by aldehyde dehydrogenase (NAD+): SPO0097, SPO3368, SPO3382.
- (S)-Malate <=> Glyoxylate. (S)-Malate + CoA <=> Acetyl-CoA + H2O + Glyoxylate (R00472, EC 2.3.3.9). Catalysed by malate synthase: glcB (SPO2839).
- Dethiobiotin <=> Biotin. Dethiobiotin + Sulfur donor + 2 S-Adenosyl-L-methionine + 2 e- + 2 H+ <=> Biotin + 2 L-Methionine + 2 5'-Deoxyadenosine (R01078, EC 2.8.1.6). Catalysed by biotin synthase: bioB (SPO3338).
- 5-Hydroxyisourate <=> 5-Hydroxy-2-oxo-4-ureido-2,5-dihydro-1H-imidazole-5-carboxylate. 5-Hydroxyisourate + H2O <=> 5-Hydroxy-2-oxo-4-ureido-2,5-dihydro-1H-imidazole-5-carboxylate (R06601, EC 3.5.2.17). Catalysed by 5-hydroxyisourate hydrolase: SPO0871, SPO2386.
- (S)-Allantoin <=> Allantoate. (S)-Allantoin + H2O <=> Allantoate (R02425, EC 3.5.2.5). Catalysed by allantoinase: SPO0872.
- Maleic acid <=> Fumarate (R01087, EC 5.2.1.1). Catalysed by maleate isomerase: eutA (SPO1143), SPO1698, SPO2437, SPO2450, SPOA0117.
- L-Threonine <=> 2-Oxobutanoate. L-Threonine <=> 2-Oxobutanoate + Ammonia (R00996, EC 4.3.1.19). Catalysed by threonine dehydratase: ilvA, SPO1142, SPO3341, SPOA0145, SPOA0435.
- L-Cystathionine <=> L-Cysteine. L-Cystathionine + H2O <=> L-Cysteine + Ammonia + 2-Oxobutanoate (R01001, EC 4.4.1.1). Catalysed by cystathionine gamma-lyase: SPO3344.
- 7,8-Dihydroneopterin 3'-triphosphate <=> 6-Pyruvoyltetrahydropterin. 7,8-Dihydroneopterin 3'-triphosphate <=> 6-Pyruvoyltetrahydropterin + Triphosphate (R04286, EC 4.2.3.12). Catalysed by 6-pyruvoyltetrahydropterin/6-carboxytetrahydropterin synthase: SPO3903.
- L-Tyrosine <=> Tyramine. L-Tyrosine <=> Tyramine + CO2 (R00736, EC 4.1.1.28). Catalysed by aromatic-L-amino-acid/L-tryptophan decarboxylase: SPO3687.
- Ammonia <=> L-Glutamine. ATP + L-Glutamate + Ammonia <=> ADP + Orthophosphate + L-Glutamine (R00253, EC 6.3.1.2). Catalysed by glutamine synthetase: SPO0765, SPO1300, SPO1302, glnT (SPO1573), SPO1825, glnA (SPO2295), SPO2607.
- (2R)-3-Sulfolactate <=> 3-Sulfopyruvate. (2R)-3-Sulfolactate + NAD+ <=> 3-Sulfopyruvate + NADH + H+ (R07136, EC 1.1.1.37). Catalysed by malate dehydrogenase: mdh.
- 3-Oxopropanoate <=> Acetyl-CoA. 3-Oxopropanoate + CoA + NAD+ <=> Acetyl-CoA + CO2 + NADH + H+ (R00705, EC 1.2.1.18, 1.2.1.27). Catalysed by malonate-semialdehyde dehydrogenase (acetylating) / methylmalonate-semialdehyde dehydrogenase: mmsA (SPO2203).
- 3-Oxopropanoate <=> Acetyl-CoA. 3-Oxopropanoate + CoA + NADP+ <=> Acetyl-CoA + CO2 + NADPH + H+ (R00706, EC 1.2.1.18). Catalysed by malonate-semialdehyde dehydrogenase (acetylating) / methylmalonate-semialdehyde dehydrogenase: mmsA.
- O-Phospho-L-homoserine <=> L-Threonine. O-Phospho-L-homoserine + H2O <=> L-Threonine + Orthophosphate (R01466, EC 4.2.3.1). Catalysed by threonine synthase: thrC (SPO3071).
- Reduced FMN <=> FMN. Reduced FMN + NAD+ <=> FMN + NADH + H+ (R05705, EC 1.5.1.36, 1.5.1.42). Catalysed by flavin-dependent trigonelline monooxygenase, reductase component: SPO2711; sulfoquinovose monooxygenase component: SPO1806.
- Trimethylamine <=> 2-(Methylthio)ethanesulfonate. Trimethylamine + Coenzyme M <=> 2-(Methylthio)ethanesulfonate + Dimethylamine (R09124, EC 2.1.1.250). Catalysed by trimethylamine---corrinoid protein Co-methyltransferase: SPO0167, SPO0565, SPO1602, SPO2108, SPO2134, SPO2750, SPOA0313.
- Acetoacetate <=> (R)-3-Hydroxybutanoate. (R)-3-Hydroxybutanoate + NAD+ <=> Acetoacetate + NADH + H+ (R01361, EC 1.1.1.30). Catalysed by 3-hydroxybutyrate dehydrogenase: SPO1015, bdh-1 (SPO2065).
- (Z)-3-Ureidoacrylate peracid <=> (Z)-3-Peroxyaminoacrylate. (Z)-3-Ureidoacrylate peracid + H2O <=> (Z)-3-Peroxyaminoacrylate + Carbamate (R09947, EC 3.5.1.110). Catalysed by ureidoacrylate peracid hydrolase: SPO1471, SPO1828.
- 3-Aminopropanal <=> beta-Alanine. 3-Aminopropanal + NAD+ + H2O <=> beta-Alanine + NADH + H+ (R00904, EC 1.2.1.3). Catalysed by aldehyde dehydrogenase (NAD+): SPO0097, SPO3368, SPO3382.
- S,S-Dimethyl-beta-propiothetin <=> Dimethyl sulfide + Acrylic acid (R02574, EC 4.4.1.3). Catalysed by dimethylpropiothetin dethiomethylase: dddQ (SPO1596); dimethylpropiothetin dethiomethylase: dddP (SPO2299); dimethylpropiothetin dethiomethylase: dddW (SPO0453).
- 1D-myo-Inositol 3-phosphate <=> myo-Inositol. 1D-myo-Inositol 3-phosphate + H2O <=> myo-Inositol + Orthophosphate (R01187, EC 3.1.3.25). Catalysed by myo-inositol-1(or 4)-monophosphatase: SPO3012, SPO3443.
- N4-Acetylaminobutanal <=> 4-Acetamidobutanoate. N4-Acetylaminobutanal + NAD+ + H2O <=> 4-Acetamidobutanoate + NADH + H+ (R05050, EC 1.2.1.3). Catalysed by aldehyde dehydrogenase (NAD+): SPO0097, SPO3368, SPO3382.
- 5-Hydroxy-L-tryptophan <=> Serotonin. 5-Hydroxy-L-tryptophan <=> Serotonin + CO2 (R02701, EC 4.1.1.28). Catalysed by aromatic-L-amino-acid/L-tryptophan decarboxylase: SPO3687.
- Sulfate <=> Adenylyl sulfate. ATP + Sulfate <=> Diphosphate + Adenylyl sulfate (R00529, EC 2.7.7.4). Catalysed by sulfate adenylyltransferase: sat (SPO0900).
- 3'-Phosphoadenylyl sulfate <=> Sulfite. Thioredoxin + 3'-Phosphoadenylyl sulfate <=> Thioredoxin disulfide + Sulfite + Adenosine 3',5'-bisphosphate (R02021, EC 1.8.4.8). Catalysed by phosphoadenosine phosphosulfate reductase: cysH (SPO2635).
- Sulfite <=> Hydrogen sulfide. Hydrogen sulfide + 3 NADP+ + 3 H2O <=> Sulfite + 3 NADPH + 3 H+ (R00858, EC 1.8.1.2). Catalysed by sulfite reductase (NADPH) hemoprotein beta-component: SPO2634.
- sn-Glycerol 3-phosphate <=> 1-Acyl-sn-glycerol 3-phosphate. sn-Glycerol 3-phosphate + Acyl-CoA <=> 1-Acyl-sn-glycerol 3-phosphate + CoA (R00851, EC 2.3.1.15). Catalysed by glycerol-3-phosphate O-acyltransferase: SPO0369.
- 1-Acyl-sn-glycerol 3-phosphate <=> Phosphatidate. Phosphatidate + CoA <=> 1-Acyl-sn-glycerol 3-phosphate + Acyl-CoA (R02241, EC 2.3.1.51). Catalysed by 1-acyl-sn-glycerol-3-phosphate acyltransferase: SPO0339, SPO2451.
- (S)-1-Pyrroline-5-carboxylate <=> L-Proline. L-Proline + NAD+ <=> (S)-1-Pyrroline-5-carboxylate + NADH + H+ (R01248, EC 1.5.1.2). Catalysed by pyrroline-5-carboxylate reductase: SPO0165, proC.
- Prephenate <=> 3-(4-Hydroxyphenyl)pyruvate. Prephenate + NAD+ <=> 3-(4-Hydroxyphenyl)pyruvate + CO2 + NADH + H+ (R01728, EC 1.3.1.12). Catalysed by cyclohexadieny/prephenate dehydrogenase: SPO3176.
- L-Arogenate <=> L-Tyrosine. L-Arogenate + NAD+ <=> L-Tyrosine + CO2 + NADH + H+ (R00732, EC 1.3.1.43). Catalysed by cyclohexadieny/prephenate dehydrogenase: SPO3176.
- alpha-D-Glucose 6-phosphate <=> D-Glucose 1-phosphate. D-Glucose 1-phosphate <=> alpha-D-Glucose 6-phosphate (R00959, EC 5.4.2.2). Catalysed by phosphomannomutase / phosphoglucomutase: algC.
- Siroheme <=> 12,18-Didecarboxysiroheme. Siroheme <=> 12,18-Didecarboxysiroheme + 2 CO2 (R12000, EC 4.1.1.111). Catalysed by siroheme decarboxylase: SPOA0224, nirG (SPOA0225), nirH (SPOA0226).
- L-Arogenate <=> L-Phenylalanine. L-Arogenate <=> L-Phenylalanine + H2O + CO2 (R00691, EC 4.2.1.51). Catalysed by prephenate dehydratase: SPO3539.
- D-Glucose 1-phosphate <=> D-Glucose 6-phosphate (R08639, EC 5.4.2.2). Catalysed by phosphomannomutase / phosphoglucomutase: algC.
- D-Arginine <=> 5-Guanidino-2-oxopentanoate. D-Arginine + Acceptor + H2O <=> 5-Guanidino-2-oxopentanoate + Ammonia + Reduced acceptor (R11018, EC 1.4.99.6). Catalysed by D-arginine dehydrogenase: SPO0642, SPO2001.
- Hexadecanoic acid <=> Palmitoyl-CoA. ATP + Hexadecanoic acid + CoA <=> AMP + Palmitoyl-CoA + Diphosphate (R01280, EC 6.2.1.3). Catalysed by long-chain-fatty-acid---CoA ligase: SPO0778, SPO1014, SPO1847, SPO3296.
- Ubiquinone + NADH + H+ => Ubiquinol + NAD+. Ubiquinone + NADH + H+ + 4 H+ <=> Ubiquinol + NAD+ + 4 H+ (R11945, EC 7.1.1.2). Catalysed by NADH-quinone oxidoreductase subunit A: nuoA (SPO2786); NADH-quinone oxidoreductase subunit B: nuoB (SPO2785); NADH-quinone oxidoreductase subunit C: nuoC (SPO2784); NADH-quinone oxidoreductase subunit D: nuoD (SPO2782); NADH-quinone oxidoreductase subunit E: nuoE (SPO2780); NADH-quinone oxidoreductase subunit F: nuoF (SPO2777); NADH-quinone oxidoreductase subunit G: nuoG (SPO2774); NADH-quinone oxidoreductase subunit H: nuoH (SPO2772); NADH-quinone oxidoreductase subunit I: nuoI (SPO2770); NADH-quinone oxidoreductase subunit J: nuoJ (SPO2767); NADH-quinone oxidoreductase subunit K: nuoK (SPO2766); NADH-quinone oxidoreductase subunit L: nuoL (SPO2765); NADH-quinone oxidoreductase subunit M: nuoM (SPO2764); NADH-quinone oxidoreductase subunit N: nuoN (SPO2763).
- D-Ribose 5-phosphate <=> 5-Phospho-alpha-D-ribose 1-diphosphate. ATP + D-Ribose 5-phosphate <=> AMP + 5-Phospho-alpha-D-ribose 1-diphosphate (R01049, EC 2.7.6.1). Catalysed by ribose-phosphate pyrophosphokinase: prs (SPO3159).
- Thiosulfate <=> Sulfate. Thiosulfate + 5 H2O + 8 Ferricytochrome c <=> 2 Sulfate + 8 Ferrocytochrome c + 10 H+ (R10151). Catalysed by L-cysteine S-thiosulfotransferase: soxA (SPO0996); L-cysteine S-thiosulfotransferase: soxX (SPO0993); S-sulfosulfanyl-L-cysteine sulfohydrolase: soxB (SPO0997); sulfane dehydrogenase subunit SoxC: soxC (SPO0998); sulfur-oxidizing protein SoxY: soxY (SPO0994), SPO1524; sulfur-oxidizing protein SoxZ: soxZ (SPO0995); S-disulfanyl-L-cysteine oxidoreductase SoxD: soxD (SPO0999).
- Hydrogen sulfide <=> Sulfur. Hydrogen sulfide + 2 Ferricytochrome c <=> Sulfur + 2 Ferrocytochrome c + 2 H+ (R09499, EC 1.8.2.3). Catalysed by sulfide dehydrogenase [flavocytochrome c] flavoprotein chain: soxF (SPO1001).
- 2-Oxoadipate <=> Glutaryl-CoA. 2-Oxoadipate + CoA + NAD+ <=> Glutaryl-CoA + CO2 + NADH + H+ (R01933, EC 1.2.1.-). Catalysed by dihydrolipoyl dehydrogenase: lpdA, SPO2222; 2-oxoglutarate dehydrogenase E2 component (dihydrolipoamide succinyltransferase): sucB.
- Malonyl-[acyl-carrier protein] + Hexadecanoyl-[acp] <=> 3-Oxostearoyl-[acp]. Hexadecanoyl-[acp] + Malonyl-[acyl-carrier protein] <=> 3-Oxostearoyl-[acp] + Acyl-carrier protein + CO2 (R07762, EC 2.3.1.179, 2.3.1.41). Catalysed by 3-oxoacyl-[acyl-carrier-protein] synthase I: fabB; 3-oxoacyl-[acyl-carrier-protein] synthase II: fabF.

The pathway described above: Metabolic pathways - Ruegeria pomeroyi
KEGG pathway sil01100
